Pathway: Lipoic acid metabolism - Glaesserella parasuis KL0318
KEGG pathway hpak00785
Organism: Glaesserella parasuis KL0318 (Prokaryotes > Bacteria > other Gammaproteobacteria > Glaesserella)
Projected from a reference pathway through KEGG orthologs, so not all of it need apply to this organism.
Class: Metabolism > Metabolism of cofactors and vitamins

[Pyruvate oxidation, pyruvate => acetyl-CoA (module M00307, complete in this genome)]
Step 1: Pyruvate + Thiamin diphosphate => 2-(alpha-Hydroxyethyl)thiamine diphosphate. Pyruvate + Thiamin diphosphate <=> 2-(alpha-Hydroxyethyl)thiamine diphosphate + CO2 (R00014, EC 1.2.4.1). Catalysed by pyruvate dehydrogenase E1 component: aceE (JT17_01155).
Step 2: 2-(alpha-Hydroxyethyl)thiamine diphosphate + Enzyme N6-(lipoyl)lysine <=> [Dihydrolipoyllysine-residue acetyltransferase] S-acetyldihydrolipoyllysine + Thiamin diphosphate (R03270, EC 1.2.4.1). Catalysed by pyruvate dehydrogenase E1 component: aceE.
Step 3: [Dihydrolipoyllysine-residue acetyltransferase] S-acetyldihydrolipoyllysine => Acetyl-CoA + Enzyme N6-(dihydrolipoyl)lysine. Acetyl-CoA + Enzyme N6-(dihydrolipoyl)lysine <=> CoA + [Dihydrolipoyllysine-residue acetyltransferase] S-acetyldihydrolipoyllysine (R02569, EC 2.3.1.12). Catalysed by pyruvate dehydrogenase E2 component (dihydrolipoyllysine-residue acetyltransferase): aceF (JT17_01160).
Alternative to steps 1-3: Pyruvate => Acetyl-CoA. Pyruvate + CoA + NAD+ <=> Acetyl-CoA + CO2 + NADH + H+ (R00209, EC 1.2.1.104). Catalysed by pyruvate dehydrogenase E1 component: aceE; dihydrolipoyl dehydrogenase: JT17_01165; pyruvate dehydrogenase E2 component (dihydrolipoyllysine-residue acetyltransferase): aceF.
Step 4: Enzyme N6-(dihydrolipoyl)lysine <=> Enzyme N6-(lipoyl)lysine. Enzyme N6-(dihydrolipoyl)lysine + NAD+ <=> Enzyme N6-(lipoyl)lysine + NADH + H+ (R07618, EC 1.8.1.4). Catalysed by dihydrolipoyl dehydrogenase: JT17_01165.

[Lipoic acid biosynthesis, plants and bacteria, octanoyl-ACP => dihydrolipoyl-E2/H (module M00881, complete in this genome)]
Step 1: Octanoyl-[acp] => [Lipoyl-carrier protein E2]-N6-octanoyl-L-lysine. Octanoyl-[acp] + Lipoyl-carrier protein E2 <=> [Lipoyl-carrier protein E2]-N6-octanoyl-L-lysine + Acyl-carrier protein (R12427, EC 2.3.1.181). Catalysed by lipoyl(octanoyl) transferase: JT17_09270.
Step 2: [Lipoyl-carrier protein E2]-N6-octanoyl-L-lysine => Enzyme N6-(dihydrolipoyl)lysine. [Lipoyl-carrier protein E2]-N6-octanoyl-L-lysine + [Fe-S] cluster scaffold protein carrying a [4Fe-4S]2+ cluster + 2 S-Adenosyl-L-methionine + 2 Reduced [2Fe-2S] ferredoxin + 8 H+ <=> Enzyme N6-(dihydrolipoyl)lysine + [Fe-S] cluster scaffold protein + 2 Hydrogen sulfide + 4 Fe2+ + 2 L-Methionine + 2 5'-Deoxyadenosine + 2 Oxidized [2Fe-2S] ferredoxin (R12423, EC 2.8.1.8). Catalysed by lipoyl synthase: JT17_09265.
Step 3: From the substrate of step 1: Octanoyl-[acp] => [Glycine cleavage system H]-N6-octanoyl-L-lysine. Octanoyl-[acp] + Glycine cleavage system H <=> [Glycine cleavage system H]-N6-octanoyl-L-lysine + Acyl-carrier protein (R12428, EC 2.3.1.181). Catalysed by lipoyl(octanoyl) transferase: JT17_09270.
Step 4: [Glycine cleavage system H]-N6-octanoyl-L-lysine => Dihydrolipoylprotein. [Glycine cleavage system H]-N6-octanoyl-L-lysine + [Fe-S] cluster scaffold protein carrying a [4Fe-4S]2+ cluster + 2 S-Adenosyl-L-methionine + 2 Reduced [2Fe-2S] ferredoxin + 8 H+ <=> Dihydrolipoylprotein + [Fe-S] cluster scaffold protein + 2 Hydrogen sulfide + 4 Fe2+ + 2 L-Methionine + 2 5'-Deoxyadenosine + 2 Oxidized [2Fe-2S] ferredoxin (R12424, EC 2.8.1.8). Catalysed by lipoyl synthase: JT17_09265.

[Further reactions]
Dihydrolipoylprotein <=> Lipoylprotein. Dihydrolipoylprotein + NAD+ <=> Lipoylprotein + NADH + H+ (R03815, EC 1.8.1.4). Catalysed by dihydrolipoyl dehydrogenase: JT17_01165.
2-Oxoglutarate + Thiamin diphosphate => 3-Carboxy-1-hydroxypropyl-ThPP. 2-Oxoglutarate + Thiamin diphosphate <=> 3-Carboxy-1-hydroxypropyl-ThPP + CO2 (R00621, EC 1.2.4.2). Catalysed by 2-oxoglutarate dehydrogenase E1 component: JT17_00165.
3-Carboxy-1-hydroxypropyl-ThPP + Enzyme N6-(lipoyl)lysine <=> [Dihydrolipoyllysine-residue succinyltransferase] S-succinyldihydrolipoyllysine + Thiamin diphosphate (R03316, EC 1.2.4.2). Catalysed by 2-oxoglutarate dehydrogenase E1 component: JT17_00165.
[Dihydrolipoyllysine-residue succinyltransferase] S-glutaryldihydrolipoyllysine => Enzyme N6-(dihydrolipoyl)lysine + Glutaryl-CoA. Glutaryl-CoA + Enzyme N6-(dihydrolipoyl)lysine <=> CoA + [Dihydrolipoyllysine-residue succinyltransferase] S-glutaryldihydrolipoyllysine (R02571, EC 2.3.1.61). Catalysed by 2-oxoglutarate dehydrogenase E2 component (dihydrolipoamide succinyltransferase): JT17_00160.
[Dihydrolipoyllysine-residue succinyltransferase] S-succinyldihydrolipoyllysine => Succinyl-CoA + Enzyme N6-(dihydrolipoyl)lysine. Succinyl-CoA + Enzyme N6-(dihydrolipoyl)lysine <=> CoA + [Dihydrolipoyllysine-residue succinyltransferase] S-succinyldihydrolipoyllysine (R02570, EC 2.3.1.61). Catalysed by 2-oxoglutarate dehydrogenase E2 component (dihydrolipoamide succinyltransferase): JT17_00160.

[Modules complete in this genome]
Pyruvate oxidation, pyruvate => acetyl-CoA (M00307)
Lipoic acid biosynthesis, plants and bacteria, octanoyl-ACP => dihydrolipoyl-E2/H (M00881)
